One subsystem of 161.90 (emmamglass/PATHGENN), a genome-scale metabolic model of Treponema pallidum subsp. pallidum: 6 reactions and 3 genes.
The model file names no subsystems; reactions are grouped by the subsystem or pathway that their identifiers have in BiGG, VMH, KEGG or MetaCyc, so a group may be only a fragment of its pathway.
Gene identifiers with a prefix, such as tpa:TP_0824, appear to be sequence matches in KEGG and can belong to other species.

1. 1-Deoxy-D-Xylulose-5-Phosphate Synthase, EC 2.2.1.7
   Pyruvate + H+ + Glyceraldehyde3-phosphate => 1-deoxy-D-xylulose5-phosphate + CO2  (cytosol)
   Genes: tpa:TP_0824

2. ATP:4-amino-2-methyl-5-phosphomethylpyrimidine phosphotransferase, EC 2.7.4.7
   4-Amino-5-phosphomethyl-2-methylpyrimidine + ATP => 4-Amino-2-methyl-5-diphosphomethylpyrimidine + ADP  (cytosol)

3. 2-Methyl-4-Amino-5-Hydroxymethylpyrimidine-Diphosphate:4-Methyl-5-(2-Phosphoethyl)-Thiazole 2-Methyl-4-Aminopyridine-5-Methenyltransferase, EC 2.5.1.3
   4-Methyl-5--2-phosphoethyl-thiazole + 4-Amino-2-methyl-5-diphosphomethylpyrimidine + H+ => PPi + Thiamine phosphate  (cytosol)

4. Rxnqt-4191.D, EC 3.1.3.-, 3.1.3.100, 3.1.3.2
   Thiamine phosphate + H2O => Thiamin + Phosphate + H+  (cytosol)
   Genes: psuu:Psuf_007680

5. Thiamine Pyrophosphokinase, EC 2.7.6.2
   ATP + Thiamin <=> AMP + TPP + H+  (cytosol)
   Genes: tpa:TP_0518

6. Thiamin Diphosphate Phosphohydrolase, EC 3.6.1.15
   TPP + H2O <=> Phosphate + H+ + Thiamine phosphate  (cytosol)
   Genes: psuu:Psuf_007680

Genes: psuu:Psuf_007680, tpa:TP_0824, tpa:TP_0518

Subsystem: Thiamine metabolism